One subsystem of iMF721 (SophiaSantos/DesignOptimizationMicrobialCommunities), a genome-scale metabolic model of an organism or community that the file does not name: 19 reactions.
The model file names no subsystems; reactions are grouped by the subsystem or pathway that their identifiers have in BiGG, VMH, KEGG or MetaCyc, so a group may be only a fragment of its pathway.

- 2 H2O_H2O + NAD_C21H26N7O14P2 + 1-Pyrroline-5-carboxylate_C5H6NO2 ⇌ L-Glutamate_C5H8NO4 + H+ + NADH_C21H27N7O14P2 in the cytosol. L-1-Pyrroline-5-carboxylate:NAD+ oxidoreductase (EC 1.5.1.12), no gene assigned.
- D-fructose-6-phosphate_C6H12O9P + L-Glutamine ⇌ L-Glutamate_C5H8NO4 + D-Glucosamine phosphate in the cytosol. L-Glutamine:D-fructose-6-phosphate aminotransferase (hexose (EC 2.6.1.16), no gene assigned.
- L-Glutamate_C5H8NO4 + H+ → CO2_CO2 + GABA in the cytosol. L-Glutamate 1-carboxy-lyase (EC 4.1.1.15), no gene assigned.
- H+ + L-Aspartate_C4H6NO4 ⇌ L-Alanine + CO2_CO2 in the cytosol. L-Aspartate 4-carboxy-lyase (EC 4.1.1.12), no gene assigned.
- L-Alanine + H2O_H2O + NAD_C21H26N7O14P2 ⇌ H+ + NH3_H4N + Pyruvate_C3H3O3 + NADH_C21H27N7O14P2 in the cytosol. L-Alanine:NAD+ oxidoreductase (deaminating) (EC 1.4.1.1), no gene assigned.
- H2O_H2O + NAD_C21H26N7O14P2 + 4-Oxobutanoate_C4H5O3 ⇌ 2 H+ + NADH_C21H27N7O14P2 + Succinate_C4H4O4 in the cytosol. Succinate-semialdehyde:NAD+ oxidoreductase (EC 1.2.1.16, 1.2.1.24), no gene assigned.
- L-Glutamate_C5H8NO4 + H2O_H2O + NAD_C21H26N7O14P2 ⇌ H+ + NH3_H4N + NADH_C21H27N7O14P2 + 2-Oxoglutarate_C5H4O5 in the cytosol. L-Glutamate:NAD+ oxidoreductase (deaminating) (EC 1.4.1.2, 1.4.1.3, 1.4.1.4), no gene assigned.
- NADP_C21H26N7O17P3 + L-Glutamate_C5H8NO4 + H2O_H2O ⇌ H+ + NADPH_C21H27N7O17P3 + NH3_H4N + 2-Oxoglutarate_C5H4O5 in the cytosol. L-Glutamate:NADP+ oxidoreductase (deaminating) (EC 1.4.1.3, 1.4.1.4), no gene assigned.
- L-Aspartate_C4H6NO4 + 2-Oxoglutarate_C5H4O5 ⇌ L-Glutamate_C5H8NO4 + Oxaloacetate_C4H2O5 in the cytosol. L-Aspartate:2-oxoglutarate aminotransferase (EC 2.6.1.1), no gene assigned.
- L-Glutamate_C5H8NO4 + NH3_H4N + ATP_C10H13N5O13P3 → H+ + L-Glutamine + Phosphate_HO4P + ADP_C10H13N5O10P2 in the cytosol. L-Glutamate:ammonia ligase (ADP-forming) (EC 6.3.1.2), no gene assigned.
- H2O_H2O + L-Glutamine ⇌ L-Glutamate_C5H8NO4 + NH3_H4N in the cytosol. L-Glutamine amidohydrolase (EC 3.5.1.2, 3.5.1.38, 6.3.5.4), no gene assigned.
- NADP_C21H26N7O17P3 + 2 L-Glutamate_C5H8NO4 ⇌ H+ + NADPH_C21H27N7O17P3 + 2-Oxoglutarate_C5H4O5 + L-Glutamine in the cytosol. L-Glutamate:NADP+ oxidoreductase (transaminating) (EC 1.4.1.13), no gene assigned.
- H2O_H2O + ATP_C10H13N5O13P3 + L-Aspartate_C4H6NO4 + L-Glutamine → AMP_C10H13N5O7P + L-Asparagine + PPi_H2O7P2 + L-Glutamate_C5H8NO4 in the cytosol. L-aspartate:L-glutamine amido-ligase (AMP-forming) (EC 6.3.5.4), no gene assigned.
- Citrulline + ATP_C10H13N5O13P3 + L-Aspartate_C4H6NO4 ⇌ AMP_C10H13N5O7P + PPi_H2O7P2 + L-Argininosuccinate_C10H17N4O6 in the cytosol. L-Citrulline:L-aspartate ligase (AMP-forming) (EC 6.3.4.5), no gene assigned.
- L-Argininosuccinate_C10H17N4O6 ⇌ L-Arginine_C6H15N4O2 + Fumarate_C4H2O4 in the cytosol. N-(L-Argininosuccinate) arginie-lyase (EC 4.3.2.1), no gene assigned.
- L-Asparagine + H2O_H2O → NH3_H4N + L-Aspartate_C4H6NO4 in the cytosol. L-Asparagine amidohydrolase (EC 3.5.1.1, 3.5.1.38), no gene assigned.
- NH3_H4N + ATP_C10H13N5O13P3 + L-Aspartate_C4H6NO4 → AMP_C10H13N5O7P + L-Asparagine + PPi_H2O7P2 in the cytosol. L-Aspartate:ammonia ligase (AMP-forming) (EC 6.3.1.1, 6.3.5.4), no gene assigned.
- H2O_H2O + L-Aspartate_C4H6NO4 + O2 → Oxaloacetate_C4H2O5 + H2O2_H2O2 + NH3_H4N in the cytosol. L-Aspartic acid:oxygen oxidoreductase (deaminating) (EC 1.4.3.16, 1.4.3.2), no gene assigned.
- NADP_C21H26N7O17P3 + H2O_H2O + 4-Oxobutanoate_C4H5O3 ⇌ 2 H+ + NADPH_C21H27N7O17P3 + Succinate_C4H4O4 in the cytosol. Succinate-semialdehyde:NADP+ oxidoreductase (EC 1.2.1.16, 1.2.1.79), no gene assigned.

Subsystem: Alanine, aspartate and glutamate metabolism